One subsystem of SRR9206505.asm1 (Gibbons-Lab/2021_microbiome_course_data), a genome-scale metabolic model of an organism or community that the file does not name: 3 reactions and 2 genes.
The model file names no subsystems; reactions are grouped by the subsystem or pathway that their identifiers have in BiGG, VMH, KEGG or MetaCyc, so a group may be only a fragment of its pathway.

- 5-amino-1-(5-phospho-D-ribosyl)imidazole + 2 H+ => 4-Amino-5-hydroxymethyl-2-methylpyrimidine + Glycolaldehyde + Phosphate in the cytosol. 4 amino 5 hydroxymethyl 2 methylpyrimidine synthetase, encoded by k141_8_261. MetaNetX MNXR95632.
- L-Cysteine + 1-deoxy-D-xylulose + Oxidized ferredoxin + L-Tyrosine => 4-Hydroxy-benzyl alcohol + 4-Methyl-5-(2-hydroxyethyl)-thiazole + CO2 + Reduced ferredoxin + H2O + 2 H+ + Ammonium + Pyruvate in the cytosol. Thiazole synthesis from xylulose, encoded by k141_8_262. MetaNetX MNXR104863.
- H2O + Thiamin => 4-Amino-5-hydroxymethyl-2-methylpyrimidine + 4-Methyl-5-(2-hydroxyethyl)-thiazole + H+ in the cytosol. Thiaminase (EC 3.5.99.2), no gene assigned. MetaNetX MNXR138876.

Subsystem: Thiamine metabolism